Pyrimidine metabolism in an organism or community that the file does not name
Subsystem of Bacteroides_59 (cgj-tang/MAMBO_MCMC_run), a genome-scale metabolic model of an organism or community that the file does not name. It holds 54 reactions and 34 genes.
The model file names no subsystems; reactions are grouped by the subsystem or pathway that their identifiers have in BiGG, VMH, KEGG or MetaCyc, so a group may be only a fragment of its pathway.

1. 2',3'-Cyclic CMP 3'-nucleotidohydrolase (rxn02762_c0), EC 3.1.4.16
   H2O + 2',3'-Cyclic CMP => 3'-CMP  (cytosol_0)
   Genes: (kb|g.1678.peg.622) or (kb|g.1678.peg.2751)

2. ATP:nucleoside-diphosphate phosphatransferase (rxn00117_c0), EC 2.7.4.6
   ATP + UDP <=> ADP + UTP  (cytosol_0)
   Genes: kb|g.1678.peg.3676

3. UTP:ammonia ligase(ADP-forming) (rxn00410_c0), EC 6.3.4.2
   ATP + NH3 + UTP <=> ADP + Phosphate + CTP + 2 H+  (cytosol_0)
   Genes: kb|g.1678.peg.1627

4. ATP:nucleoside-diphosphate phosphatransferase (rxn00409_c0), EC 2.7.4.6
   ATP + CDP <=> ADP + CTP  (cytosol_0)
   Genes: kb|g.1678.peg.3676

5. Ribonucleotide reductase: CTP (rxn05235_c0), EC 1.17.4.2
   CTP + trdrd => H2O + dCTP + trdox  (cytosol_0)
   Genes: kb|g.1678.peg.3738

6. dCTP:uridine 5'-phosphotransferase (rxn01674_c0), EC 2.7.1.48
   Uridine + dCTP <=> UMP + dCDP  (cytosol_0)
   Genes: kb|g.1678.peg.721

7. dGTP:uridine 5'-phosphotransferase (rxn01370_c0), EC 2.7.1.48
   dGTP + Uridine <=> UMP + dGDP  (cytosol_0)
   Genes: kb|g.1678.peg.721

8. dTTP:uridine 5'-phosphotransferase (rxn01516_c0), EC 2.7.1.48
   Uridine + TTP <=> UMP + dTDP  (cytosol_0)
   Genes: kb|g.1678.peg.721

9. Uridine 5'-monophosphate phosphohydrolase (rxn00708_c0), EC 3.1.3.5
   H2O + UMP => Phosphate + H+ + Uridine  (cytosol_0)
   Genes: kb|g.1678.peg.622

10. ITP:uridine 5'-phosphotransferase (rxn00715_c0), EC 2.7.1.48
   ITP + Uridine <=> IDP + UMP  (cytosol_0)
   Genes: (kb|g.1678.peg.2252) or (kb|g.1678.peg.721)

11. ITP:cytidine 5'-phosphotransferase (rxn00707_c0), EC 2.7.1.48
   ITP + Cytidine <=> CMP + IDP  (cytosol_0)
   Genes: (kb|g.1678.peg.1936) or (kb|g.1678.peg.1763)

12. UTP:uridine 5'-phosphotransferase (rxn00712_c0), EC 2.7.1.48
   UTP + Uridine <=> UDP + UMP  (cytosol_0)
   Genes: kb|g.1678.peg.721

13. dUTP:uridine 5'-phosphotransferase (rxn01679_c0), EC 2.7.1.48
   Uridine + dUTP <=> UMP + dUDP  (cytosol_0)
   Genes: kb|g.1678.peg.721

14. dATP:uridine 5'-phosphotransferase (rxn01129_c0), EC 2.7.1.48
   dATP + Uridine <=> UMP + dADP  (cytosol_0)
   Genes: kb|g.1678.peg.721

15. ATP:nucleoside-phosphate phosphotransferase (rxn00119_c0), EC 2.7.4.14, 2.7.4.22, 2.7.4.4
   ATP + UMP <=> ADP + UDP  (cytosol_0)
   Genes: kb|g.1678.peg.2279

16. ATP:uridine 5'-phosphotransferase (rxn00709_c0), EC 2.7.1.48
   ATP + Uridine <=> ADP + UMP  (cytosol_0)
   Genes: (kb|g.1678.peg.2252) or (kb|g.1678.peg.721)

17. GTP:uridine 5'-phosphotransferase (rxn00713_c0), EC 2.7.1.48
   GTP + Uridine <=> GDP + UMP  (cytosol_0)
   Genes: (kb|g.1678.peg.2252) or (kb|g.1678.peg.721)

18. dATP:cytidine 5'-phosphotransferase (rxn01128_c0), EC 2.7.1.48
   dATP + Cytidine <=> CMP + dADP  (cytosol_0)
   Genes: kb|g.1678.peg.721

19. dUTP:cytidine 5'-phosphotransferase (rxn01706_c0), EC 2.7.1.48
   dUTP + Cytidine <=> CMP + dUDP  (cytosol_0)
   Genes: kb|g.1678.peg.721

20. ATP:nucleoside-diphosphate phosphatransferase (rxn01678_c0), EC 2.7.4.6
   ATP + dUDP <=> ADP + dUTP  (cytosol_0)
   Genes: kb|g.1678.peg.3676

21. dUTP nucleotidohydrolase (rxn01519_c0), EC 3.6.1.19, 3.6.1.23
   H2O + dUTP => PPi + dUMP  (cytosol_0)
   Genes: kb|g.1678.peg.1084

22. ATP:deoxyuridine 5'-phosphotransferase (rxn01518_c0), EC 2.7.1.21
   ATP + Deoxyuridine <=> ADP + dUMP  (cytosol_0)
   Genes: kb|g.1678.peg.2207

23. 5,10-Methylenetetrahydrofolate:dUMP C-methyltransferase (rxn01520_c0), EC 2.1.1.45
   5-10-Methylenetetrahydrofolate + dUMP => dTMP + Dihydrofolate  (cytosol_0)
   Genes: kb|g.1678.peg.3475

24. ATP:thymidine 5'-phosphotransferase (rxn01143_c0), EC 2.7.1.21
   ATP + Thymidine <=> ADP + dTMP  (cytosol_0)
   Genes: kb|g.1678.peg.2207

25. Thymidylate 5'-phosphohydrolase (rxn01145_c0), EC 3.1.3.35, 3.1.3.5
   H2O + dTMP => Phosphate + H+ + Thymidine  (cytosol_0)
   Genes: kb|g.1678.peg.622

26. ATP:dTMP phosphotransferase (rxn01513_c0), EC 2.7.4.12, 2.7.4.13, 2.7.4.9
   ATP + dTMP => ADP + dTDP  (cytosol_0)
   Genes: unknown gene

27. dTTP:cytidine 5'-phosphotransferase (rxn01515_c0), EC 2.7.1.48
   TTP + Cytidine <=> CMP + dTDP  (cytosol_0)
   Genes: kb|g.1678.peg.721

28. ATP:nucleoside-diphosphate phosphatransferase (rxn01512_c0), EC 2.7.4.6
   ATP + dTDP <=> ADP + TTP  (cytosol_0)
   Genes: kb|g.1678.peg.3676

29. 5'-nucleotidase (dUMP) (rxn01521_c0), EC 3.1.3.5
   H2O + dUMP => Phosphate + H+ + Deoxyuridine  (cytosol_0)
   Genes: (kb|g.1678.peg.622) or (kb|g.1678.peg.2716)

30. deoxyuridine:orthophosphate 2-deoxy-D-ribosyltransferase (rxn01799_c0), EC 2.4.2.1, 2.4.2.23, 2.4.2.3
   Phosphate + H+ + Deoxyuridine <=> Uracil + deoxyribose-1-phosphate  (cytosol_0)
   Genes: (kb|g.1678.peg.277) or (kb|g.1678.peg.711)

31. UMP:pyrophosphate phosphoribosyltransferase (rxn00711_c0), EC 2.4.2.9
   Uracil + PRPP => PPi + UMP  (cytosol_0)
   Genes: (kb|g.1678.peg.713) and unknown gene

32. Uracil hydro-lyase (adding D-ribose 5-phosphate) (rxn00776_c0), EC 3.2.-.-, 4.2.1.70
   Uracil + ribose-5-phosphate => H2O + Pseudouridine 5'-phosphate  (cytosol_0)
   Genes: ((kb|g.1678.peg.1982) and (kb|g.1678.peg.3350)) or unknown genes and (kb|g.1678.peg.1965) and (kb|g.1678.peg.2631) and unknown gene and (kb|g.1678.peg.2684))

33. ATP:dTMP phosphotransferase (rxn01517_c0), EC 2.7.4.4, 2.7.4.9
   ATP + dUMP <=> ADP + dUDP  (cytosol_0)
   Genes: kb|g.1678.peg.2279

34. dGTP:cytidine 5'-phosphotransferase (rxn01510_c0), EC 2.7.1.48
   dGTP + Cytidine <=> CMP + dGDP  (cytosol_0)
   Genes: kb|g.1678.peg.721

35. ATP:nucleoside-diphosphate phosphatransferase (rxn01673_c0), EC 2.7.4.6
   ATP + dCDP <=> ADP + dCTP  (cytosol_0)
   Genes: kb|g.1678.peg.3676

36. dCTP:cytidine 5'-phosphotransferase (rxn01705_c0), EC 2.7.1.48
   dCTP + Cytidine <=> CMP + dCDP  (cytosol_0)
   Genes: kb|g.1678.peg.721

37. ATP:CMP phosphotransferase (rxn01219_c0), EC 2.7.4.14, 2.7.4.25
   ATP + dCMP <=> ADP + dCDP  (cytosol_0)
   Genes: (kb|g.1678.peg.1936) or (kb|g.1678.peg.1763)

38. TRDR (rxn05289_c0), EC 1.6.4.5, 1.8.1.9
   NADPH + H+ + trdox <=> NADP + trdrd  (cytosol_0)
   Genes: kb|g.1678.peg.3415

39. Ribonucleotide reductase: UTP (rxn05236_c0), EC 1.17.4.2
   UTP + trdrd => H2O + dUTP + trdox  (cytosol_0)
   Genes: kb|g.1678.peg.3738

40. UTP:cytidine 5'-phosphotransferase (rxn00368_c0), EC 2.7.1.48
   UTP + Cytidine <=> UDP + CMP  (cytosol_0)
   Genes: (kb|g.1678.peg.2252) or (kb|g.1678.peg.721)

41. UTP:ammonia ligase(ADP-forming) (rxn00412_c0), EC 6.3.4.2
   H2O + ATP + L-Glutamine + UTP => ADP + Phosphate + L-Glutamate + CTP + 2 H+  (cytosol_0)
   Genes: kb|g.1678.peg.1627

42. (S)-Dihydroorotate:oxygen oxidoreductase (rxn01360_c0), EC 1.3.3.1, 1.3.98.1
   O2 + S-Dihydroorotate => H2O2 + Orotate  (cytosol_0)
   Genes: (kb|g.1678.peg.1696) or ((kb|g.1678.peg.1559) and (kb|g.1678.peg.1734))

43. Orotidine-5'-phosphate:pyrophosphate phosphoribosyltransferase (rxn01362_c0), EC 2.4.2.10
   PRPP + Orotate => PPi + Orotidylic acid  (cytosol_0)
   Genes: kb|g.1678.peg.2970

44. Orotidine-5'-phosphate carboxy-lyase (rxn00710_c0), EC 4.1.1.23
   H+ + Orotidylic acid => CO2 + UMP  (cytosol_0)
   Genes: kb|g.1678.peg.3626

45. Cytidine-5'-monophosphate phosphohydrolase (rxn00363_c0), EC 3.1.3.5, 3.1.3.91
   H2O + CMP => Phosphate + H+ + Cytidine  (cytosol_0)
   Genes: kb|g.1678.peg.622

46. GTP:cytidine 5'-phosphotransferase (rxn00369_c0), EC 2.7.1.-, 2.7.1.48
   GTP + Cytidine <=> GDP + CMP  (cytosol_0)
   Genes: (kb|g.1678.peg.2252) or (kb|g.1678.peg.721)

47. ATP:cytidine 5'-phosphotransferase (rxn00365_c0), EC 2.7.1.-, 2.7.1.213, 2.7.1.48
   ATP + Cytidine <=> ADP + CMP  (cytosol_0)
   Genes: (kb|g.1678.peg.2252) or (kb|g.1678.peg.721)

48. ATP:CMP phosphotransferase (rxn00364_c0), EC 2.7.4.14, 2.7.4.25
   ATP + CMP <=> ADP + CDP  (cytosol_0)
   Genes: (kb|g.1678.peg.1936) or (kb|g.1678.peg.1763)

49. 2',3'-Cyclic UMP 3'-nucleotidohydrolase (rxn02522_c0), EC 3.1.4.16
   H2O + 2',3'-Cyclic UMP => 3'-UMP  (cytosol_0)
   Genes: (kb|g.1678.peg.622) or (kb|g.1678.peg.2751)

50. 2'-Deoxycytidine 5'-monophosphate phosphohydrolase (rxn01218_c0), EC 3.1.3.-, 3.1.3.5
   H2O + dCMP => Phosphate + H+ + Deoxycytidine  (cytosol_0)
   Genes: kb|g.1678.peg.622

51. (S)-Dihydroorotate amidohydrolase (rxn01465_c0), EC 3.5.2.3
   H2O + S-Dihydroorotate <=> H+ + N-Carbamoyl-L-aspartate  (cytosol_0)
   Genes: kb|g.1678.peg.3316

52. Carbon-dioxide:L-glutamine amido-ligase (ADP-forming, (rxn00414_c0), EC 6.3.5.5
   H2O + 2 ATP + L-Glutamine + H2CO3 => 2 ADP + Phosphate + L-Glutamate + H+ + Carbamoylphosphate  (cytosol_0)
   Genes: (kb|g.1678.peg.1873) and (kb|g.1678.peg.1750)

53. Carbamoyl-phosphate:L-aspartate carbamoyltransferase (rxn01018_c0), EC 2.1.3.2
   L-Aspartate + Carbamoylphosphate => Phosphate + 2 H+ + N-Carbamoyl-L-aspartate  (cytosol_0)
   Genes: (kb|g.1678.peg.1402) or (kb|g.1678.peg.1006)

54. dCMP aminohydrolase (rxn01217_c0), EC 3.5.4.12
   H2O + H+ + dCMP => NH3 + dUMP  (cytosol_0)
   Genes: kb|g.1678.peg.2016

Genes: kb|g.1678.peg.721, kb|g.1678.peg.2252, kb|g.1678.peg.3676, kb|g.1678.peg.1402, kb|g.1678.peg.1006, kb|g.1678.peg.2207, kb|g.1678.peg.3626, kb|g.1678.peg.622, kb|g.1678.peg.2751, kb|g.1678.peg.1084, kb|g.1678.peg.1936, kb|g.1678.peg.1763, kb|g.1678.peg.1627, kb|g.1678.peg.713, kb|g.1678.peg.3738, kb|g.1678.peg.1982, kb|g.1678.peg.3350, kb|g.1678.peg.1965, kb|g.1678.peg.2631, kb|g.1678.peg.2684, kb|g.1678.peg.1696, kb|g.1678.peg.1559, kb|g.1678.peg.1734, kb|g.1678.peg.3475, kb|g.1678.peg.3316, kb|g.1678.peg.2716, kb|g.1678.peg.1873, kb|g.1678.peg.1750, kb|g.1678.peg.2016, kb|g.1678.peg.2279, kb|g.1678.peg.3415, kb|g.1678.peg.2970, kb|g.1678.peg.277, kb|g.1678.peg.711